# Alanine, aspartate and glutamate metabolism - Methanosarcina barkeri Fusaro
KEGG pathway mba00250
Organism: Methanosarcina barkeri Fusaro (Prokaryotes > Archaea > Methanobacteriota > Methanosarcina)
Projected from a reference pathway through KEGG orthologs, so not all of it need apply to this organism.
Class: Metabolism > Amino acid metabolism

[GABA (gamma-Aminobutyrate) shunt (module M00027, complete in this genome)]
1. L-Glutamate => 4-Aminobutanoate. L-Glutamate <=> 4-Aminobutanoate + CO2 (R00261, EC 4.1.1.15). Catalysed by glutamate decarboxylase: Mbar_A2744.
2. 4-Aminobutanoate <=> Succinate semialdehyde. 4-Aminobutanoate + 2-Oxoglutarate <=> Succinate semialdehyde + L-Glutamate (R01648, EC 2.6.1.19). Catalysed by 4-aminobutyrate aminotransferase: Mbar_A2386.
3. Succinate semialdehyde => Succinate. Succinate semialdehyde + NAD+ + H2O <=> Succinate + NADH + H+ (R00713, EC 1.2.1.16). Catalysed by succinate-semialdehyde dehydrogenase / glutarate-semialdehyde dehydrogenase: Mbar_A0503, Mbar_A1620, Mbar_A2542. Alternatively: Succinate semialdehyde + NADP+ + H2O <=> Succinate + NADPH + H+ (R00714, EC 1.2.1.16, 1.2.1.79). Catalysed by succinate-semialdehyde dehydrogenase / glutarate-semialdehyde dehydrogenase: Mbar_A0503, Mbar_A1620, Mbar_A2542.

[Further reactions]
- L-Glutamate <=> Ammonia + 2-Oxoglutarate. L-Glutamate + NAD+ + H2O <=> 2-Oxoglutarate + Ammonia + NADH + H+ (R00243, EC 1.4.1.3). Catalysed by glutamate dehydrogenase (NAD(P)+): Mbar_A2938.
- L-Glutamate <=> Ammonia + 2-Oxoglutarate. L-Glutamate + NADP+ + H2O <=> 2-Oxoglutarate + Ammonia + NADPH + H+ (R00248, EC 1.4.1.13, 1.4.1.3). Catalysed by glutamate dehydrogenase (NAD(P)+): Mbar_A2938; glutamate synthase (NADPH) small chain: Mbar_A0227.
- L-Glutamine + 2-Oxoglutarate => L-Glutamate. 2 L-Glutamate + NADP+ <=> L-Glutamine + 2-Oxoglutarate + NADPH + H+ (R00114, EC 1.4.1.13). Catalysed by glutamate synthase (NADPH) small chain: Mbar_A0227.
- L-Glutamate => L-Glutamine. ATP + L-Glutamate + Ammonia <=> ADP + Orthophosphate + L-Glutamine (R00253, EC 6.3.1.2). Catalysed by glutamine synthetase: Mbar_A0666, Mbar_A2180.
- L-Glutamine => Ammonia + L-Glutamate. L-Glutamine + H2O <=> L-Glutamate + Ammonia (R00256, EC 3.5.1.2, 6.3.5.5). Catalysed by carbamoyl-phosphate synthase large subunit: Mbar_A2374; carbamoyl-phosphate synthase small subunit: Mbar_A2375; phosphoribosylformylglycinamidine synthase subunit PurQ / glutaminase: Mbar_A2755.
- L-Glutamine => Carbamoyl phosphate. 2 ATP + L-Glutamine + HCO3- + H2O <=> 2 ADP + Orthophosphate + L-Glutamate + Carbamoyl phosphate (R00575, EC 6.3.5.5). Catalysed by carbamoyl-phosphate synthase large subunit: Mbar_A2374; carbamoyl-phosphate synthase small subunit: Mbar_A2375.
- L-Glutamine => D-Glucosamine 6-phosphate. L-Glutamine + D-Fructose 6-phosphate <=> L-Glutamate + D-Glucosamine 6-phosphate (R00768, EC 2.6.1.16). Catalysed by glutamine---fructose-6-phosphate transaminase (isomerizing): Mbar_A2022.
- L-Glutamine => 5-Phosphoribosylamine. 5-Phosphoribosylamine + Diphosphate + L-Glutamate <=> L-Glutamine + 5-Phospho-alpha-D-ribose 1-diphosphate + H2O (R01072, EC 2.4.2.14). Catalysed by amidophosphoribosyltransferase: Mbar_A3498.
- Pyruvate => L-Alanine. L-Alanine + NAD+ + H2O <=> Pyruvate + Ammonia + NADH + H+ (R00396, EC 1.4.1.1). Catalysed by alanine dehydrogenase: Mbar_A3192.
- L-Aspartate <=> Oxaloacetate. L-Aspartate + 2-Oxoglutarate <=> Oxaloacetate + L-Glutamate (R00355, EC 2.6.1.1). Catalysed by aspartate aminotransferase: Mbar_A2083, Mbar_A3133.
- L-Aspartate <=> L-Asparagine. ATP + L-Aspartate + L-Glutamine + H2O <=> AMP + Diphosphate + L-Asparagine + L-Glutamate (R00578, EC 6.3.5.4). Catalysed by asparagine synthase (glutamine-hydrolysing): Mbar_A2257.
- L-Aspartate => N6-(1,2-Dicarboxyethyl)-AMP. GTP + IMP + L-Aspartate <=> GDP + Orthophosphate + N6-(1,2-Dicarboxyethyl)-AMP (R01135, EC 6.3.4.4). Catalysed by adenylosuccinate synthase: Mbar_A0403.
- N6-(1,2-Dicarboxyethyl)-AMP => Fumarate. N6-(1,2-Dicarboxyethyl)-AMP <=> Fumarate + AMP (R01083, EC 4.3.2.2). Catalysed by adenylosuccinate lyase: Mbar_A0673.
- L-Aspartate => N-Carbamoyl-L-aspartate. Carbamoyl phosphate + L-Aspartate <=> Orthophosphate + N-Carbamoyl-L-aspartate (R01397, EC 2.1.3.2). Catalysed by aspartate carbamoyltransferase catalytic subunit: Mbar_A1168; aspartate carbamoyltransferase regulatory subunit: Mbar_A1167.
- L-Aspartate => N-(L-Arginino)succinate. ATP + L-Citrulline + L-Aspartate <=> AMP + Diphosphate + N-(L-Arginino)succinate (R01954, EC 6.3.4.5). Catalysed by argininosuccinate synthase: Mbar_A2373.
- N-(L-Arginino)succinate => Fumarate. N-(L-Arginino)succinate <=> Fumarate + L-Arginine (R01086, EC 4.3.2.1). Catalysed by argininosuccinate lyase: Mbar_A0004.

[Compounds on the reference map, across all species]
Ammonia; Pyruvate; L-Glutamate; 2-Oxoglutarate; Oxaloacetate; L-Alanine; Succinate; L-Aspartate; L-Glutamine; Fumarate; L-Asparagine; Citrate; Carbamoyl phosphate; Succinate semialdehyde; 4-Aminobutanoate; D-Glucosamine 6-phosphate; D-Aspartate; N-Carbamoyl-L-aspartate; 2-Oxoglutaramate; N-Acetyl-L-aspartate; 2-Oxosuccinamate; 5-Phosphoribosylamine; N-(L-Arginino)succinate; N6-(1,2-Dicarboxyethyl)-AMP; (S)-1-Pyrroline-5-carboxylate; N-Acetylaspartylglutamate; beta-Citryl-L-glutamate; N-Acetylaspartylglutamylglutamate

[Modules complete in this genome]
- GABA (gamma-Aminobutyrate) shunt (M00027)

[Related pathways]
- Glycolysis / Gluconeogenesis; Citrate cycle (TCA cycle); Arginine biosynthesis; Purine metabolism; Pyrimidine metabolism; Glycine, serine and threonine metabolism; Monobactam biosynthesis; Lysine biosynthesis; Arginine and proline metabolism; Histidine metabolism; beta-Alanine metabolism; D-Amino acid metabolism; Glutathione metabolism; Amino sugar and nucleotide sugar metabolism; Pyruvate metabolism; Glyoxylate and dicarboxylate metabolism; Butanoate metabolism; C5-Branched dibasic acid metabolism; Nicotinate and nicotinamide metabolism; Pantothenate and CoA biosynthesis; Porphyrin metabolism; Nitrogen metabolism
